# Phenylalanine, tyrosine and tryptophan biosynthesis - Rhizobium sp. SRDI969
KEGG pathway rhis00400
Organism: Rhizobium sp. SRDI969 (Prokaryotes > Bacteria > Alphaproteobacteria > Rhizobium)
Derived from the reference map by orthology, which does not show that the pathway is active here.
Only part of this genome's gene assignments is listed here.
Class: Metabolism > Amino acid metabolism

## Reactions
  Phosphoenolpyruvate + D-Erythrose 4-phosphate => 2-Dehydro-3-deoxy-D-arabino-heptonate 7-phosphate. Phosphoenolpyruvate + D-Erythrose 4-phosphate + H2O <=> 2-Dehydro-3-deoxy-D-arabino-heptonate 7-phosphate + Orthophosphate (R01826, EC 2.5.1.54). Catalysed by 3-deoxy-7-phosphoheptulonate synthase: N2A41_11320.
  2-Dehydro-3-deoxy-D-arabino-heptonate 7-phosphate => 3-Dehydroquinate. 2-Dehydro-3-deoxy-D-arabino-heptonate 7-phosphate <=> 3-Dehydroquinate + Orthophosphate (R03083, EC 4.2.3.4). Catalysed by 3-dehydroquinate synthase: aroB (N2A41_20565).
  3-Dehydroquinate <=> 3-Dehydroshikimate. 3-Dehydroquinate <=> 3-Dehydroshikimate + H2O (R03084, EC 4.2.1.10). Catalysed by 3-dehydroquinate dehydratase II: aroQ (N2A41_08860), N2A41_30050.
  Indoleglycerol phosphate <=> L-Tryptophan. L-Serine + Indoleglycerol phosphate <=> L-Tryptophan + D-Glyceraldehyde 3-phosphate + H2O (R02722, EC 4.2.1.20). Catalysed by tryptophan synthase alpha chain: trpA (N2A41_22335).
  Phenylpyruvate <=> L-Phenylalanine. L-Phenylalanine + 2-Oxoglutarate <=> Phenylpyruvate + L-Glutamate (R00694, EC 2.6.1.1). Catalysed by aspartate aminotransferase: N2A41_14970.
  3-(4-Hydroxyphenyl)pyruvate <=> L-Tyrosine. L-Tyrosine + 2-Oxoglutarate <=> 3-(4-Hydroxyphenyl)pyruvate + L-Glutamate (R00734, EC 2.6.1.1). Catalysed by aspartate aminotransferase: N2A41_14970.
  Indoleglycerol phosphate <=> Indole. Indoleglycerol phosphate <=> Indole + D-Glyceraldehyde 3-phosphate (R02340, EC 4.2.1.20). Catalysed by tryptophan synthase alpha chain: trpA.
  Indole => L-Tryptophan. L-Serine + Indole <=> L-Tryptophan + H2O (R00674, EC 4.2.1.20). Catalysed by tryptophan synthase alpha chain: trpA.

## Modules complete in this genome
  Tryptophan biosynthesis, chorismate => tryptophan (M00023)
